De Novo Triacylglycerol Biosynthesis TG(22:5(4Z,7Z,10Z,13Z,16Z)/18:1(11Z)/22:5(4Z,7Z,10Z,13Z,16Z)) (SMP0025499, PW026374)

Organism: Homo sapiens
Category: Metabolic

Summary:
A triglyceride (TG, triacylglycerol, TAG, or triacylglyceride) is an ester derived from glycerol and three fatty acids. Triglycerides are the main constituents of body fat in humans and other animals, as well as vegetable fat. They are also present in the blood to enable the bidirectional transference of adipose fat and blood glucose from the liver, and are a major component of human skin oils. (Wikipedia) De novo biosynthesis of triglycerides is also known as the phosphatidic acid pathway, and it is mainly associated with the liver and adipose tissue. All membrane-localized enzymes are coloured dark green in the image. First, dihydroxyacetone phosphate (or glycerone phosphate) from glycolysis is used by the cytosolic enzyme glycerol-3-phosphate dehydrogenase [NAD(+)] to synthesize sn-glycerol 3-phosphate. Second, the mitochondrial outer membrane enzyme glycerol-3-phosphate acyltransferase esterifies an acyl-group to the sn-1 position of sn-glycerol 3-phosphate to form 1-acyl-sn-glycerol 3-phosphate (lysophosphatidic acid or LPA). The next three steps are localized to the endoplasmic reticulum membrane. The enzyme 1-acyl-sn-glycerol-3-phosphate acyltransferase converts LPA into phosphatidic acid (1,2-diacyl-sn-glycerol 3-phosphate) by esterifying an acyl-group to the sn-2 position of the glycerol backbone. Next, magnesium-dependent phosphatidate phosphatase catalyzes the conversion of phosphatidic acid into diacylglycerol. Last, the enzyme diacylglycerol O-acyltransferase synthesizes triacylglycerol from diacylglycerol and a fatty acyl-CoA.

Reactions and transport:
1. NADH + Dihydroxyacetone phosphate + Hydrogen Ion => NAD + Glycerol 3-phosphate; enzyme: Glycerol-3-phosphate dehydrogenase [NAD(+)], cytoplasmic (GPD1)
2. Osbondoyl-CoA + Glycerol 3-phosphate => Coenzyme A + LPA(22:5(4Z,7Z,10Z,13Z,16Z)/0:0); enzyme: Glycerol-3-phosphate acyltransferase 1, mitochondrial (GPAM)
3. LPA(22:5(4Z,7Z,10Z,13Z,16Z)/0:0) + cis-Vaccenoyl-CoA => Coenzyme A + PA(22:5(4Z,7Z,10Z,13Z,16Z)/18:1(11Z)); enzyme: 1-acyl-sn-glycerol-3-phosphate acyltransferase alpha (AGPAT1)
4. Water + PA(22:5(4Z,7Z,10Z,13Z,16Z)/18:1(11Z)) => DG(22:5(4Z,7Z,10Z,13Z,16Z)/18:1(11Z)/0:0) + Phosphate; enzyme: Phosphatidate phosphatase LPIN1 (LPIN1)
5. DG(22:5(4Z,7Z,10Z,13Z,16Z)/18:1(11Z)/0:0) + Osbondoyl-CoA => Coenzyme A + TG(22:5(4Z,7Z,10Z,13Z,16Z)/18:1(11Z)/22:5(4Z,7Z,10Z,13Z,16Z)); enzyme: Diacylglycerol O-acyltransferase 1 (DGAT1)

Linked pathways:
Glycolysis via Dihydroxyacetone phosphate

Proteins:
Glycerol-3-phosphate acyltransferase 1, mitochondrial (GPAM, Q9HCL2); Glycerol-3-phosphate dehydrogenase [NAD(+)], cytoplasmic (GPD1, P21695); 1-acyl-sn-glycerol-3-phosphate acyltransferase alpha (AGPAT1, Q99943); Diacylglycerol O-acyltransferase 1 (DGAT1, O75907); Phosphatidate phosphatase LPIN1 (LPIN1, Q14693)

Metabolites:
Coenzyme A; DG(22:5(4Z,7Z,10Z,13Z,16Z)/18:1(11Z)/0:0); Dihydroxyacetone phosphate; Glycerol 3-phosphate; Hydrogen Ion; LPA(22:5(4Z,7Z,10Z,13Z,16Z)/0:0); NAD; NADH; Osbondoyl-CoA; PA(22:5(4Z,7Z,10Z,13Z,16Z)/18:1(11Z)); Phosphate; TG(22:5(4Z,7Z,10Z,13Z,16Z)/18:1(11Z)/22:5(4Z,7Z,10Z,13Z,16Z)); Water; cis-Vaccenoyl-CoA

References:
PMID 18238778, PMID 21873652, PMID 16214399, PMID 8944226, PMID 24549054, PMID 7772607, PMID 14702039, PMID 17974005